One subsystem of . (ModelSEED/MicrobiomeNotebooks), a genome-scale metabolic model of Anaerofustis stercorihominis DSM 17244: 13 reactions and 20 genes.
The model file names no subsystems; reactions are grouped by the subsystem or pathway that their identifiers have in BiGG, VMH, KEGG or MetaCyc, so a group may be only a fragment of its pathway.

1. Carbon-dioxide:ammonia ligase (ADP-forming,carbamate-phosphorylating), EC 6.3.4.16, 6.3.4.16-
   H2O + 2 ATP + CO2 + NH3 => 2 ADP + Phosphate + 3 H+ + Carbamoylphosphate  (cytosol)
   Genes: HBFGKM_05680

2. L-Aspartic acid:oxygen oxidoreductase (deaminating), EC 1.4.3.16, 1.4.3.2
   H2O + O2 + L-Aspartate => NH3 + H2O2 + Oxaloacetate  (cytosol)
   Genes: HBFGKM_01505

3. L-Aspartate:2-oxoglutarate aminotransferase, EC 2.6.1.1
   2-Oxoglutarate + L-Aspartate <=> L-Glutamate + Oxaloacetate  (cytosol)
   Genes: HBFGKM_00645 or HBFGKM_01100 or HBFGKM_02345 or HBFGKM_08350 or HBFGKM_02345

4. L-Alanine:2-oxoglutarate aminotransferase, EC 2.6.1.2
   2-Oxoglutarate + L-Alanine <=> Pyruvate + L-Glutamate  (cytosol)
   Genes: HBFGKM_00645

5. L-glutamine:D-fructose-6-phosphate isomerase (deaminating), EC 2.6.1.16
   L-Glutamine + D-fructose-6-phosphate <=> L-Glutamate + D-Glucosamine phosphate  (cytosol)
   Genes: HBFGKM_06175 or HBFGKM_06180

6. L-Glutamate:ammonia ligase (ADP-forming), EC 6.3.1.2
   ATP + NH3 + L-Glutamate => ADP + Phosphate + L-Glutamine + H+  (cytosol)
   Genes: HBFGKM_03925 or HBFGKM_03895 or HBFGKM_03925

7. L-aspartate:L-glutamine amido-ligase (AMP-forming), EC 6.3.5.4
   H2O + ATP + L-Aspartate + L-Glutamine => PPi + AMP + L-Glutamate + 2 H+ + L-Asparagine  (cytosol)
   Genes: HBFGKM_01180

8. L-Glutamate:NADP+ oxidoreductase (deaminating), EC 1.4.1.3, 1.4.1.4
   H2O + NADP + L-Glutamate <=> NADPH + NH3 + 2-Oxoglutarate + H+  (cytosol)
   Genes: HBFGKM_07490 or HBFGKM_03915 or HBFGKM_08445

9. L-Glutamate:NADP+ oxidoreductase (transaminating), EC 1.4.1.13
   NADP + 2 L-Glutamate <=> NADPH + 2-Oxoglutarate + L-Glutamine + H+  (cytosol)
   Genes: HBFGKM_03915 or HBFGKM_08445

10. L-Glutamine amidohydrolase, EC 3.5.1.2, 3.5.1.38, 6.3.5.4
   H2O + L-Glutamine => NH3 + L-Glutamate  (cytosol)
   Genes: HBFGKM_04355 and HBFGKM_04360 and HBFGKM_01250

11. L-Asparagine amidohydrolase, EC 3.5.1.1, 3.5.1.38
   H2O + L-Asparagine => NH3 + L-Aspartate  (cytosol)
   Genes: HBFGKM_08955

12. L-Citrulline:L-aspartate ligase (AMP-forming), EC 6.3.4.5
   ATP + L-Aspartate + Citrulline => PPi + AMP + 2 H+ + L-Argininosuccinate  (cytosol)
   Genes: HBFGKM_00285

13. 2-(Nomega-L-arginino)succinate arginine-lyase (fumarate-forming), EC 4.3.2.1
   L-Argininosuccinate <=> L-Arginine + Fumarate  (cytosol)
   Genes: HBFGKM_00270

Genes: HBFGKM_01505, HBFGKM_01180, HBFGKM_00645, HBFGKM_00270, HBFGKM_06175, HBFGKM_06180, HBFGKM_03925, HBFGKM_03895, HBFGKM_05680, HBFGKM_04355, HBFGKM_04360, HBFGKM_01250, HBFGKM_07490, HBFGKM_03915, HBFGKM_08445, HBFGKM_01100, HBFGKM_02345, HBFGKM_08350, HBFGKM_00285, HBFGKM_08955

Subsystem: Alanine, aspartate and glutamate metabolism